Cysteine Metabolism in an organism or community that the file does not name
Subsystem of ST32125_grampos_2022gapclosed (jeremymchacon/comets_protocols), a genome-scale metabolic model of an organism or community that the file does not name. It holds 12 reactions and 27 genes.
The model file names no subsystems; reactions are grouped by the subsystem or pathway that their identifiers have in BiGG, VMH, KEGG or MetaCyc, so a group may be only a fragment of its pathway.

1. Alanyl aminopeptidase (cys-gly) (AMPTASECG), EC 3.4.13.18
   Cys-Gly + H2O => L-Cysteine + Glycine  (cytosol)
   Genes: G_ST2767723290 or ST2767728394 or ST2767728924 or ST2767730085

2. Cysteine Desulfhydrase (CYSDS), EC 4.4.1.8
   L-Cysteine + H2O => Hydrogen sulfide + Ammonium + Pyruvate  (cytosol)
   Genes: G_ST2767723769 or ST2767729971

3. Cysteine synthase (CYSS), EC 2.5.1.65
   O-Acetyl-L-serine + Hydrogen sulfide => Acetate + L-Cysteine + H+  (cytosol)
   Genes: G_ST2767723406 or ST2767724380 or ST2767724613 or ST2767724619 or ST2767728106 or ST2767730345 or ST2767731122

4. Cysteine desulfurase (CYSDSF)
   L-Cysteine => L-Alanine + Sulfur  (cytosol)
   Genes: ST2767723290

5. Cysteine transaminase (CYSTA), EC 2.6.1.3
   2-Oxoglutarate + L-Cysteine <=> L-Glutamate + Mercaptopyruvate  (cytosol)
   Genes: ST2767723164

6. Sulfate adenyltransferase (SADT2), EC 2.7.7.4
   ATP + GTP + H2O + Sulfate => Adenosine 5'-phosphosulfate + GDP + Phosphate + Diphosphate  (cytosol)
   Genes: G_ST2767726448 or (G_ST2767724832 and ST2767724833)

7. Adenylyl-sulfate kinase (ADSK), EC 2.7.1.25
   Adenosine 5'-phosphosulfate + ATP => ADP + H+ + 3'-Phosphoadenylyl sulfate  (cytosol)
   Genes: G_ST2767724831 or (G_ST2767724832 and ST2767724833)

8. Phosphoadenylyl-sulfate reductase (thioredoxin) (PAPSR), EC 1.8.4.8
   3'-Phosphoadenylyl sulfate + Reduced thioredoxin => 2 H+ + Adenosine 3',5'-bisphosphate + Sulfite + Oxidized thioredoxin  (cytosol)
   Genes: G_ST2767723957 or ST2767724830 or ST2767727173

9. 3',5'-bisphosphate nucleotidase (BPNT), EC 3.1.3.7
   H2O + Adenosine 3',5'-bisphosphate => AMP + Phosphate  (cytosol)

10. Sulfite reductase  NADPH2 (SULR), EC 1.8.1.2
   5 H+ + 3 NADPH + Sulfite => 3 H2O + Hydrogen sulfide + 3 NADP+  (cytosol)
   Genes: ST2767723743

11. Serine O-acetyltransferase (SERAT), EC 2.3.1.30
   Acetyl-CoA + L-Serine <=> O-Acetyl-L-serine + CoA  (cytosol)
   Genes: G_ST2767729232 or ST2767730552

12. O-acetyl-L-serine sulfhydrylase (SLCYSS), EC 2.5.1.47
   O-Acetyl-L-serine + Thiosulfate => Acetate + S-Sulfo-L-cysteine  (cytosol)
   Genes: G_ST2767724380 or ST2767724613 or ST2767725732